model (LewisLabUCSD/iCHO3K): KERATAN SULFATE DEGRADATION
Organism: an organism or community that the file does not name
61 reactions and 13 genes.

1. alpha-fucosidase, extracellular
   H2O + keratan sulfate I -> L-fucose + keratan sulfate I, degradation product 1  (extracellular space)
   Genes: 100756134

2. alpha-fucosidase, lysosomal
   H2O + keratan sulfate I -> L-fucose + keratan sulfate I, degradation product 1  (lysosome)
   Genes: 100752441

3. glycosylasparaginase, lysosomal
   H2O + keratan sulfate I, degradation product 1 -> protein-linked asparagine residue (N-glycosylation site) + keratan sulfate I, degradation product 2  (lysosome)
   Genes: 100754017

4. endo-beta-N-acetylglucosaminidase, lysosomal
   H2O + keratan sulfate I, degradation product 2 -> N-acetyl-D-glucosamine + keratan sulfate I, degradation product 3  (lysosome)

5. sialidase, lysosomal
   H2O + keratan sulfate I, degradation product 3 -> N-acetylneuraminate + keratan sulfate I, degradation product 4  (lysosome)
   Genes: 100753973 and 100767446 and 100689373 and 100772055

6. galactose-6-sulfate sulfatase, lysosomal
   H2O + keratan sulfate I, degradation product 4 -> H+ + sulfate + keratan sulfate I, degradation product 5  (lysosome)
   Genes: 100753973 and 100767446 and 100689373 and 100772055

7. beta-galactosidase, lysosomal
   2 H2O + keratan sulfate I, degradation product 5 -> 2 D-Galactose + keratan sulfate I, degradation product 6  (lysosome)
   Genes: (100753973 and 100767446 and 100689373 and 100772055) or (100767446 and 100772055)

8. N-acetylglucosamine-6-sulfatase, lysosomal
   H2O + keratan sulfate I, degradation product 6 -> keratan sulfate I, degradation product 7 + H+ + sulfate  (lysosome)
   Genes: 100770659

9. beta-N-acetylhexosaminidase, lysosomal
   2 H2O + keratan sulfate I, degradation product 7 -> 2 N-acetyl-D-glucosamine + keratan sulfate I, degradation product 8  (lysosome)
   Genes: (100750552 and (100756663 or 100756951 or 100766960)) or (100750552) or (100756663) or (100756951) or (100766960)

10. beta-galactosidase, lysosomal
   H2O + keratan sulfate I, degradation product 8 -> D-Galactose + keratan sulfate I, degradation product 9  (lysosome)
   Genes: (100753973 and 100767446 and 100689373 and 100772055) or (100767446 and 100772055)

11. N-acetylglucosamine-6-sulfatase, lysosomal
   H2O + keratan sulfate I, degradation product 9 -> keratan sulfate I, degradation product 10 + H+ + sulfate  (lysosome)
   Genes: 100770659

12. beta-N-acetylhexosaminidase, lysosomal
   H2O + keratan sulfate I, degradation product 10 -> N-acetyl-D-glucosamine + keratan sulfate I, degradation product 11  (lysosome)
   Genes: (100750552 and (100756663 or 100756951 or 100766960)) or (100750552) or (100756663) or (100756951) or (100766960)

13. beta-galactosidase, lysosomal
   H2O + keratan sulfate I, degradation product 11 -> D-Galactose + keratan sulfate I, degradation product 12  (lysosome)
   Genes: (100753973 and 100767446 and 100689373 and 100772055) or (100767446 and 100772055)

14. N-acetylglucosamine-6-sulfatase, lysosomal
   H2O + keratan sulfate I, degradation product 12 -> keratan sulfate I, degradation product 13 + H+ + sulfate  (lysosome)
   Genes: 100770659

15. beta-N-acetylhexosaminidase, lysosomal
   H2O + keratan sulfate I, degradation product 13 -> N-acetyl-D-glucosamine + keratan sulfate I, degradation product 14  (lysosome)
   Genes: (100750552 and (100756663 or 100756951 or 100766960)) or (100750552) or (100756663) or (100756951) or (100766960)

16. beta-galactosidase, lysosomal
   H2O + keratan sulfate I, degradation product 14 -> D-Galactose + keratan sulfate I, degradation product 15  (lysosome)
   Genes: (100753973 and 100767446 and 100689373 and 100772055) or (100767446 and 100772055)

17. N-acetylglucosamine-6-sulfatase, lysosomal
   H2O + keratan sulfate I, degradation product 15 -> keratan sulfate I, degradation product 16 + H+ + sulfate  (lysosome)
   Genes: 100770659

18. beta-N-acetylhexosaminidase, lysosomal
   H2O + keratan sulfate I, degradation product 16 -> N-acetyl-D-glucosamine + keratan sulfate I, degradation product 17  (lysosome)
   Genes: (100750552 and (100756663 or 100756951 or 100766960)) or (100750552) or (100756663) or (100756951) or (100766960)

19. beta-galactosidase, lysosomal
   H2O + keratan sulfate I, degradation product 17 -> D-Galactose + keratan sulfate I, degradation product 18  (lysosome)
   Genes: (100753973 and 100767446 and 100689373 and 100772055) or (100767446 and 100772055)

20. N-acetylglucosamine-6-sulfatase, lysosomal
   H2O + keratan sulfate I, degradation product 18 -> keratan sulfate I, degradation product 19 + H+ + sulfate  (lysosome)
   Genes: 100770659

21. beta-N-acetylhexosaminidase, lysosomal
   H2O + keratan sulfate I, degradation product 19 -> N-acetyl-D-glucosamine + keratan sulfate I, degradation product 20  (lysosome)
   Genes: (100750552 and (100756663 or 100756951 or 100766960)) or (100750552) or (100756663) or (100756951) or (100766960)

22. beta-galactosidase, lysosomal
   H2O + keratan sulfate I, degradation product 20 -> D-Galactose + keratan sulfate I, degradation product 21  (lysosome)
   Genes: (100753973 and 100767446 and 100689373 and 100772055) or (100767446 and 100772055)

23. N-acetylglucosamine-6-sulfatase, lysosomal
   H2O + keratan sulfate I, degradation product 21 -> keratan sulfate I, degradation product 22 + H+ + sulfate  (lysosome)
   Genes: 100770659

24. beta-N-acetylhexosaminidase, lysosomal
   H2O + keratan sulfate I, degradation product 22 -> N-acetyl-D-glucosamine + keratan sulfate I, degradation product 23  (lysosome)
   Genes: (100750552 and (100756663 or 100756951 or 100766960)) or (100750552) or (100756663) or (100756951) or (100766960)

25. beta-galactosidase, lysosomal
   H2O + keratan sulfate I, degradation product 23 -> D-Galactose + keratan sulfate I, degradation product 24  (lysosome)
   Genes: (100753973 and 100767446 and 100689373 and 100772055) or (100767446 and 100772055)

26. N-acetylglucosamine-6-sulfatase, lysosomal
   H2O + keratan sulfate I, degradation product 24 -> keratan sulfate I, degradation product 25 + H+ + sulfate  (lysosome)
   Genes: 100770659

27. beta-N-acetylhexosaminidase, lysosomal
   H2O + keratan sulfate I, degradation product 25 -> N-acetyl-D-glucosamine + keratan sulfate I, degradation product 26  (lysosome)
   Genes: (100750552 and (100756663 or 100756951 or 100766960)) or (100750552) or (100756663) or (100756951) or (100766960)

28. beta-galactosidase, lysosomal
   H2O + keratan sulfate I, degradation product 26 -> D-Galactose + keratan sulfate I, degradation product 27  (lysosome)
   Genes: (100753973 and 100767446 and 100689373 and 100772055) or (100767446 and 100772055)

29. N-acetylglucosamine-6-sulfatase, lysosomal
   H2O + keratan sulfate I, degradation product 27 -> keratan sulfate I, degradation product 28 + H+ + sulfate  (lysosome)
   Genes: 100770659

30. beta-N-acetylhexosaminidase, lysosomal
   H2O + keratan sulfate I, degradation product 28 -> N-acetyl-D-glucosamine + keratan sulfate I, degradation product 29  (lysosome)
   Genes: (100750552 and (100756663 or 100756951 or 100766960)) or (100750552) or (100756663) or (100756951) or (100766960)

31. beta-galactosidase, lysosomal
   H2O + keratan sulfate I, degradation product 29 -> D-Galactose + keratan sulfate I, degradation product 30  (lysosome)
   Genes: (100753973 and 100767446 and 100689373 and 100772055) or (100767446 and 100772055)

32. N-acetylglucosamine-6-sulfatase, lysosomal
   H2O + keratan sulfate I, degradation product 30 -> keratan sulfate I, degradation product 31 + H+ + sulfate  (lysosome)
   Genes: 100770659

33. beta-N-acetylhexosaminidase, lysosomal
   H2O + keratan sulfate I, degradation product 31 -> N-acetyl-D-glucosamine + keratan sulfate I, degradation product 32  (lysosome)
   Genes: (100750552 and (100756663 or 100756951 or 100766960)) or (100750552) or (100756663) or (100756951) or (100766960)

34. beta-galactosidase, lysosomal
   H2O + keratan sulfate I, degradation product 32 -> D-Galactose + keratan sulfate I, degradation product 33  (lysosome)
   Genes: (100753973 and 100767446 and 100689373 and 100772055) or (100767446 and 100772055)

35. N-acetylglucosamine-6-sulfatase, lysosomal
   H2O + keratan sulfate I, degradation product 33 -> keratan sulfate I, degradation product 34 + H+ + sulfate  (lysosome)
   Genes: 100770659

36. beta-N-acetylhexosaminidase, lysosomal
   H2O + keratan sulfate I, degradation product 34 -> N-acetyl-D-glucosamine + keratan sulfate I, degradation product 35  (lysosome)
   Genes: (100750552 and (100756663 or 100756951 or 100766960)) or (100750552) or (100756663) or (100756951) or (100766960)

37. beta-galactosidase, lysosomal
   H2O + keratan sulfate I, degradation product 35 -> D-Galactose + keratan sulfate I, degradation product 36  (lysosome)
   Genes: (100753973 and 100767446 and 100689373 and 100772055) or (100767446 and 100772055)

38. N-acetylglucosamine-6-sulfatase, lysosomal
   H2O + keratan sulfate I, degradation product 36 -> keratan sulfate I, degradation product 37 + H+ + sulfate  (lysosome)
   Genes: 100770659

39. beta-N-acetylhexosaminidase, lysosomal
   H2O + keratan sulfate I, degradation product 37 -> N-acetyl-D-glucosamine + keratan sulfate I, degradation product 38  (lysosome)
   Genes: (100750552 and (100756663 or 100756951 or 100766960)) or (100750552) or (100756663) or (100756951) or (100766960)

40. beta-galactosidase, lysosomal
   H2O + keratan sulfate I, degradation product 38 -> D-Galactose + keratan sulfate I, degradation product 39  (lysosome)
   Genes: (100753973 and 100767446 and 100689373 and 100772055) or (100767446 and 100772055)

41. beta-N-acetylhexosaminidase, lysosomal
   H2O + keratan sulfate I, degradation product 39 -> N-acetyl-D-glucosamine + keratan sulfate I, degradation product 40  (lysosome)
   Genes: (100750552 and (100756663 or 100756951 or 100766960)) or (100750552) or (100756663) or (100756951) or (100766960)

42. beta-galactosidase, lysosomal
   H2O + keratan sulfate I, degradation product 40 -> D-Galactose + keratan sulfate I, degradation product 41  (lysosome)
   Genes: (100753973 and 100767446 and 100689373 and 100772055) or (100767446 and 100772055)

43. beta-N-acetylhexosaminidase, lysosomal
   H2O + keratan sulfate I, degradation product 41 -> N-acetyl-D-glucosamine + (alpha-D-mannosyl)2-beta-D-mannosyl-N-acetylglucosamine  (lysosome)
   Genes: (100750552 and (100756663 or 100756951 or 100766960)) or (100750552) or (100756663) or (100756951) or (100766960)

44. galactose-6-sulfate sulfatase, lysosomal
   H2O + keratan sulfate II (core 2-linked), degradation product 1 <-> H+ + sulfate + keratan sulfate II (core 2-linked), degradation product 2  (lysosome)
   Genes: 100753973 and 100767446 and 100689373 and 100772055

45. beta-galactosidase, lysosomal
   2 H2O + keratan sulfate II (core 2-linked), degradation product 2 -> 2 D-Galactose + keratan sulfate II (core 2-linked), degradation product 3  (lysosome)
   Genes: (100753973 and 100767446 and 100689373 and 100772055) or (100767446 and 100772055)

46. N-acetylglucosamine-6-sulfatase, lysosomal
   H2O + keratan sulfate II (core 2-linked), degradation product 3 <-> keratan sulfate II (core 2-linked), degradation product 4 + H+ + sulfate  (lysosome)
   Genes: 100770659

47. beta-N-acetylhexosaminidase, lysosomal
   H2O + keratan sulfate II (core 2-linked), degradation product 4 -> N-acetyl-D-glucosamine + keratan sulfate II (core 2-linked), degradation product 5  (lysosome)
   Genes: (100750552 and (100756663 or 100756951 or 100766960)) or (100750552) or (100756663) or (100756951) or (100766960)

48. beta-galactosidase, lysosomal
   H2O + keratan sulfate II (core 2-linked), degradation product 5 -> D-Galactose + keratan sulfate II (core 2-linked), degradation product 6  (lysosome)
   Genes: (100753973 and 100767446 and 100689373 and 100772055) or (100767446 and 100772055)

49. N-acetylglucosamine-6-sulfatase, lysosomal
   H2O + keratan sulfate II (core 2-linked), degradation product 6 <-> keratan sulfate II (core 2-linked), degradation product 7 + H+ + sulfate  (lysosome)
   Genes: 100770659

50. beta-N-acetylhexosaminidase, lysosomal
   H2O + keratan sulfate II (core 2-linked), degradation product 7 -> N-acetyl-D-glucosamine + keratan sulfate II (core 2-linked), degradation product 8  (lysosome)
   Genes: (100750552 and (100756663 or 100756951 or 100766960)) or (100750552) or (100756663) or (100756951) or (100766960)

51. beta-galactosidase, lysosomal
   H2O + keratan sulfate II (core 2-linked), degradation product 8 -> D-Galactose + keratan sulfate II (core 2-linked), degradation product 9  (lysosome)
   Genes: (100753973 and 100767446 and 100689373 and 100772055) or (100767446 and 100772055)

52. beta-N-acetylhexosaminidase, lysosomal
   H2O + keratan sulfate II (core 2-linked), degradation product 9 -> N-acetyl-D-glucosamine + F1alpha  (lysosome)
   Genes: (100750552 and (100756663 or 100756951 or 100766960)) or (100750552) or (100756663) or (100756951) or (100766960)

53. beta-galactosidase, lysosomal
   H2O + F1alpha -> D-Galactose + Core 6  (lysosome)
   Genes: (100753973 and 100767446 and 100689373 and 100772055) or (100767446 and 100772055)

54. N-acetylglucosaminidase, lysosomal
   H2O + Core 6 -> N-acetyl-D-glucosamine + Tn antigen  (lysosome)

55. N-acetylgalactosaminidase, alpha-
   H+ + Tn antigen + UDP -> protein-linked serine or threonine residue (O-glycosylation site) + UDP-N-acetyl-D-galactosamine(2-)  (lysosome)
   Genes: 100751670

56. galactose-6-sulfate sulfatase, lysosomal
   H2O + keratan sulfate II (core 4-linked), degradation product 1 <-> H+ + sulfate + keratan sulfate II (core 4-linked), degradation product 2  (lysosome)
   Genes: 100753973 and 100767446 and 100689373 and 100772055

57. beta-galactosidase, lysosomal
   2 H2O + keratan sulfate II (core 4-linked), degradation product 2 -> 2 D-Galactose + keratan sulfate II (core 4-linked), degradation product 3  (lysosome)
   Genes: (100753973 and 100767446 and 100689373 and 100772055) or (100767446 and 100772055)

58. N-acetylglucosamine-6-sulfatase, lysosomal
   H2O + keratan sulfate II (core 4-linked), degradation product 3 <-> keratan sulfate II (core 4-linked), degradation product 4 + H+ + sulfate  (lysosome)
   Genes: 100770659

59. beta-N-acetylhexosaminidase, lysosomal
   2 H2O + keratan sulfate II (core 4-linked), degradation product 4 -> 2 N-acetyl-D-glucosamine + keratan sulfate II (core 2-linked), degradation product 5  (lysosome)
   Genes: (100750552 and (100756663 or 100756951 or 100766960)) or (100750552) or (100756663) or (100756951) or (100766960)

60. sialidase, lysosomal
   H2O + keratan sulfate II (core 2-linked) -> N-acetylneuraminate + keratan sulfate II (core 2-linked), degradation product 1  (lysosome)
   Genes: 100753973 and 100767446 and 100689373 and 100772055

61. sialidase, lysosomal
   H2O + keratan sulfate II (core 4-linked) -> N-acetylneuraminate + keratan sulfate II (core 4-linked), degradation product 1  (lysosome)
   Genes: 100753973 and 100767446 and 100689373 and 100772055